# Cardiolipin Biosynthesis CL(i-14:0/19:0/23:0/24:0) (PW247447)

Organism: Homo sapiens
Category: Metabolic

## Description
Cardiolipin (CL) is an important component of the inner mitochondrial membrane where it constitutes about 20% of the total lipid composition. It is essential for the optimal function of numerous enzymes that are involved in mitochondrial energy metabolism (Wikipedia). Cardiolipin biosynthesis occurs mainly in the mitochondria, but there also exists an alternative synthesis route for CDP-diacylglycerol that takes place in the endoplasmic reticulum. This second route may supplement this pathway. All membrane-localized enzymes are coloured dark green in the image. First, dihydroxyacetone phosphate (or glycerone phosphate) from glycolysis is used by the cytosolic enzyme glycerol-3-phosphate dehydrogenase [NAD(+)] to synthesize sn-glycerol 3-phosphate. Second, the mitochondrial outer membrane enzyme glycerol-3-phosphate acyltransferase esterifies an acyl-group to the sn-1 position of sn-glycerol 3-phosphate to form 1-acyl-sn-glycerol 3-phosphate (lysophosphatidic acid or LPA). Third, the enzyme 1-acyl-sn-glycerol-3-phosphate acyltransferase converts LPA into phosphatidic acid (PA or 1,2-diacyl-sn-glycerol 3-phosphate) by esterifying an acyl-group to the sn-2 position of the glycerol backbone. PA is then transferred to the inner mitochondrial membrane to continue cardiolipin synthesis. Fourth, magnesium-dependent phosphatidate cytidylyltransferase catalyzes the conversion of PA into CDP-diacylglycerol. Fifth, CDP-diacylglycerol--glycerol-3-phosphate 3-phosphatidyltransferase synthesizes phosphatidylglycerophosphate (PGP). Sixth, phosphatidylglycerophosphatase and protein-tyrosine phosphatase dephosphorylates PGP to form phosphatidylglycerol (PG). Last, cardiolipin synthase catalyzes the synthesis of cardiolipin by transferring a phosphatidyl group from a second CDP-diacylglycerol to PG. It requires a divalent metal cation cofactor.

## Reactions among these elements
1. Dihydroxyacetone phosphate + NADH => Glycerol 3-phosphate + NAD; enzyme: Glycerol-3-phosphate dehydrogenase [NAD(+)], cytoplasmic (GPD1)
2. Isotetradecanoyl-CoA + Glycerol 3-phosphate => Coenzyme A + LysoPA(i-14:0/0:0); enzyme: Glycerol-3-phosphate acyltransferase (GPAM)

## Proteins
Glycerol-3-phosphate dehydrogenase [NAD(+)], cytoplasmic (GPD1, P21695); 1-Acyl-sn-glycerol-3-phosphate acyltransferase epsilon (AGPAT5, Q9NUQ2); Phosphatidate cytidylyltransferase 2 (CDS2, O95674); CDP-diacylglycerol--glycerol-3-phosphate 3-phosphatidyltransferase, mitochondrial (PGS1, Q32NB8); Phosphatidylglycerophosphatase and protein-tyrosine phosphatase 1 (PTPMT1, Q8WUK0); Cardiolipin synthase (CRLS1, Q9UJA2); Glycerol-3-phosphate acyltransferase

## Genes in the diagram
GPAM

## Metabolites
Coenzyme A; Cytidine monophosphate; Cytidine triphosphate; Dihydroxyacetone phosphate; Glycerol 3-phosphate; Hydrogen Ion; Isotetradecanoyl-CoA; LysoPA(i-14:0/0:0); NAD; NADH; Nonadecanoyl-CoA; PG(16:0/16:0); Phosphate; Pyrophosphate; Water

## References
PMID 16678169, PMID 21173190, PMID 22409430, PMID 16460752